Peroxisome in an organism or community that the file does not name
Subsystem of modelSbo (franciscozorrilla/Chalmers-iGEM2018), a genome-scale metabolic model of an organism or community that the file does not name. It holds 92 reactions and 23 genes.

1. acetyl-CoA C-acyltransferase (palmitoyl-CoA), EC 2.3.1.16
   3-oxooctadecanoyl-CoA + CoA → acetyl-CoA + palmitoyl-CoA  (peroxisome)
   Genes: KQC43355.1
   Note: Reaction included by getModelFromHomology

2. carnitine O-acetyltransferase, EC 2.3.1.7
   (R)-carnitine + acetyl-CoA → CoA + O-acetylcarnitine  (peroxisome)
   Genes: KQC41731.1
   Note: Reaction included by getModelFromHomology

3. acyl-CoA oxidase (hexadecanoyl-CoA), EC 1.3.3.6
   oxygen + palmitoyl-CoA → hexadec-2-enoyl-CoA + hydrogen peroxide  (peroxisome)
   Genes: KQC44054.1
   Note: Reaction included by getModelFromHomology

4. fatty-acid--CoA ligase (hexadecanoate), EC 6.2.1.3
   ATP + CoA + palmitate ⇌ AMP + diphosphate + palmitoyl-CoA  (peroxisome)
   Genes: KQC44326.1
   Note: Reaction included by getModelFromHomology

5. acetyl-CoA C-acyltransferase (tetracosanoyl-CoA), EC 2.3.1.16
   3-oxohexacosanoyl-CoA + CoA → acetyl-CoA + tetracosanoyl-CoA  (peroxisome)
   Genes: KQC43355.1
   Note: Reaction included by getModelFromHomology

6. acyl-CoA oxidase (tetracosanoyl-CoA), EC 1.3.3.6
   oxygen + tetracosanoyl-CoA → hydrogen peroxide + trans-tetracos-2-enoyl-CoA  (peroxisome)
   Genes: KQC44054.1
   Note: Reaction included by getModelFromHomology

7. acetyl-CoA C-acyltransferase (myristoyl-CoA), EC 2.3.1.16
   3-oxopalmitoyl-CoA + CoA → acetyl-CoA + myristoyl-CoA  (peroxisome)
   Genes: KQC43355.1
   Note: Reaction included by getModelFromHomology

8. acyl-CoA oxidase (tetradecanoyl-CoA), EC 1.3.3.6
   myristoyl-CoA + oxygen → hydrogen peroxide + trans-tetradec-2-enoyl-CoA  (peroxisome)
   Genes: KQC44054.1
   Note: Reaction included by getModelFromHomology

9. fatty-acid--CoA ligase (tetradecanoate), EC 6.2.1.3
   ATP + CoA + myristate ⇌ AMP + diphosphate + myristoyl-CoA  (peroxisome)
   Genes: KQC44326.1
   Note: Reaction included by getModelFromHomology

10. acetyl-CoA C-acyltransferase (lauroyl-CoA), EC 2.3.1.16
   3-oxotetradecanoyl-CoA + CoA → acetyl-CoA + lauroyl-CoA  (peroxisome)
   Genes: KQC43355.1
   Note: Reaction included by getModelFromHomology

11. acyl-CoA oxidase (dodecanoyl-CoA), EC 1.3.3.6
   lauroyl-CoA + oxygen → hydrogen peroxide + trans-dodec-2-enoyl-CoA  (peroxisome)
   Genes: KQC44054.1
   Note: Reaction included by getModelFromHomology

12. fatty-acid--CoA ligase (dodecanoate), EC 6.2.1.3
   ATP + CoA + laurate ⇌ AMP + diphosphate + lauroyl-CoA  (peroxisome)
   Genes: KQC44326.1
   Note: Reaction included by getModelFromHomology

13. acetyl-CoA C-acyltransferase (octanoyl-CoA), EC 2.3.1.16
   3-oxodecanoyl-CoA + CoA → acetyl-CoA + octanoyl-CoA  (peroxisome)
   Genes: KQC43355.1
   Note: Reaction included by getModelFromHomology

14. fatty-acid--CoA ligase (octanoate), EC 6.2.1.3
   ATP + CoA + octanoate ⇌ AMP + diphosphate + octanoyl-CoA  (peroxisome)
   Genes: KQC44326.1
   Note: Reaction included by getModelFromHomology

15. acyl-CoA oxidase (octanoyl-CoA), EC 1.3.3.6
   octanoyl-CoA + oxygen → hydrogen peroxide + trans-oct-2-enoyl-CoA  (peroxisome)
   Genes: KQC44054.1
   Note: Reaction included by getModelFromHomology

16. acetyl-CoA C-acyltransferase (decanoyl-CoA), EC 2.3.1.16
   3-oxolauroyl-CoA + CoA → acetyl-CoA + decanoyl-CoA  (peroxisome)
   Genes: KQC43355.1
   Note: Reaction included by getModelFromHomology

17. acyl-CoA oxidase (decanoyl-CoA), EC 1.3.3.6
   decanoyl-CoA + oxygen → hydrogen peroxide + trans-dec-2-enoyl-CoA  (peroxisome)
   Genes: KQC44054.1
   Note: Reaction included by getModelFromHomology

18. fatty-acid--CoA ligase (decanoate), EC 6.2.1.3
   ATP + CoA + decanoate ⇌ AMP + decanoyl-CoA + diphosphate  (peroxisome)
   Genes: KQC44326.1
   Note: Reaction included by getModelFromHomology

19. alanine glyoxylate aminotransferase, EC 2.6.1.44
   glyoxylate + L-alanine → L-glycine + pyruvate  (cytoplasm)
   Genes: KQC44185.1
   Note: Reaction included by getModelFromHomology

20. carnitine O-acetyltransferase, EC 2.3.1.7
   (R)-carnitine + acetyl-CoA → CoA + O-acetylcarnitine  (cytoplasm)
   Genes: KQC44336.1 or KQC45773.1 or KQC45808.1
   Note: Reaction included by getModelFromHomology

21. carnitine O-acetyltransferase, EC 2.3.1.7
   CoA + O-acetylcarnitine → (R)-carnitine + acetyl-CoA  (mitochondrion)
   Genes: KQC41731.1
   Note: Reaction included by getModelFromHomology

22. catalase, EC 1.11.1.6
   2 hydrogen peroxide → 2 H2O + oxygen  (cytoplasm)
   Genes: KQC43801.1 or KQC44730.1
   Note: Reaction included by getModelFromHomology

23. catalase, EC 1.11.1.6
   2 hydrogen peroxide → 2 H2O + oxygen  (peroxisome)
   Genes: KQC43801.1 or KQC44730.1
   Note: Reaction included by getModelFromHomology

24. isocitrate dehydrogenase (NADP), EC 1.1.1.42
   isocitrate + NADP(+) ⇌ 2-oxoglutarate + CO2 + NADPH  (cytoplasm)
   Genes: KQC41362.1 or KQC42281.1 or KQC45020.1
   Note: Reaction included by getModelFromHomology

25. mevalonate kinase (atp), EC 2.7.1.36
   (R)-mevalonate + ATP → (R)-5-phosphomevalonic acid + ADP + H+  (cytoplasm)
   Genes: KQC41958.1
   Note: Reaction included by getModelFromHomology

26. mevalonate kinase (ctp), EC 2.7.1.36
   (R)-mevalonate + CTP → (R)-5-phosphomevalonic acid + CDP + H+  (cytoplasm)
   Genes: KQC41958.1
   Note: Reaction included by getModelFromHomology

27. mevalonate kinase (gtp), EC 2.7.1.36
   (R)-mevalonate + GTP → (R)-5-phosphomevalonic acid + GDP + H+  (cytoplasm)
   Genes: KQC41958.1
   Note: Reaction included by getModelFromHomology

28. mevalonate kinase (UTP), EC 2.7.1.36
   (R)-mevalonate + UTP → (R)-5-phosphomevalonic acid + H+ + UDP  (cytoplasm)
   Genes: KQC41958.1
   Note: Reaction included by getModelFromHomology

29. NAD diphosphatase, EC 3.6.1.22
   H2O + NAD → AMP + 2 H+ + NMN  (peroxisome)
   Genes: KQC43937.1
   Note: Reaction included by getModelFromHomology

30. isocitrate dehydrogenase, EC 1.1.1.42
   isocitrate + NADP(+) → 2-oxoglutarate + CO2 + NADPH  (mitochondrion)
   Genes: KQC41362.1 or KQC42281.1 or KQC45020.1
   Note: Reaction included by getModelFromHomology

31. fatty-acid--CoA ligase (dodecanoate), ER membrane, EC 6.2.1.3
   CoA + ATP + laurate ⇌ lauroyl-CoA + AMP + diphosphate  (endoplasmic reticulum membrane)
   Genes: KQC40859.1 or KQC41996.1 or KQC43218.1
   Note: Reaction included by getModelFromHomology

32. fatty-acid--CoA ligase (tetradecanoate), ER membrane, EC 6.2.1.3
   CoA + ATP + myristate ⇌ myristoyl-CoA + AMP + diphosphate  (endoplasmic reticulum membrane)
   Genes: KQC40859.1 or KQC41996.1 or KQC43218.1
   Note: Reaction included by getModelFromHomology

33. fatty-acid--CoA ligase (hexadecanoate), ER membrane, EC 6.2.1.3
   CoA + ATP + palmitate ⇌ palmitoyl-CoA + AMP + diphosphate  (endoplasmic reticulum membrane)
   Genes: KQC40859.1 or KQC41996.1 or KQC43218.1
   Note: Reaction included by getModelFromHomology

34. fatty-acid--CoA ligase (hexadecenoate), ER membrane, EC 6.2.1.3
   CoA + ATP + palmitoleate ⇌ palmitoleoyl-CoA(4-) + AMP + diphosphate  (endoplasmic reticulum membrane)
   Genes: KQC40859.1 or KQC41996.1 or KQC43218.1
   Note: Reaction included by getModelFromHomology

35. fatty-acid--CoA ligase (octadecanoate), ER membrane, EC 6.2.1.3
   CoA + ATP + stearate ⇌ stearoyl-CoA + AMP + diphosphate  (endoplasmic reticulum membrane)
   Genes: KQC40859.1 or KQC41996.1 or KQC43218.1
   Note: Reaction included by getModelFromHomology

36. fatty-acid--CoA ligase (octadecenoate), ER membrane, EC 6.2.1.3
   CoA + ATP + oleate ⇌ oleoyl-CoA + AMP + diphosphate  (endoplasmic reticulum membrane)
   Genes: KQC40859.1 or KQC41996.1 or KQC43218.1
   Note: Reaction included by getModelFromHomology

37. fatty-acid--CoA ligase (dodecanoate), lipid particle, EC 6.2.1.3
   CoA + ATP + laurate ⇌ diphosphate + AMP + lauroyl-CoA  (lipid particle)
   Genes: KQC40859.1 or KQC41996.1 or KQC43218.1
   Note: Reaction included by getModelFromHomology

38. fatty-acid--CoA ligase (tetradecanoate), lipid particle, EC 6.2.1.3
   CoA + ATP + myristate ⇌ diphosphate + AMP + myristoyl-CoA  (lipid particle)
   Genes: KQC40859.1 or KQC41996.1 or KQC43218.1
   Note: Reaction included by getModelFromHomology

39. fatty-acid--CoA ligase (hexadecanoate), lipid particle, EC 6.2.1.3
   CoA + ATP + palmitate ⇌ diphosphate + AMP + palmitoyl-CoA  (lipid particle)
   Genes: KQC40859.1 or KQC41996.1 or KQC43218.1
   Note: Reaction included by getModelFromHomology

40. fatty-acid--CoA ligase (hexadecenoate), lipid particle, EC 6.2.1.3
   CoA + ATP + palmitoleate ⇌ diphosphate + AMP + palmitoleoyl-CoA(4-)  (lipid particle)
   Genes: KQC40859.1 or KQC41996.1 or KQC43218.1
   Note: Reaction included by getModelFromHomology

41. fatty-acid--CoA ligase (octadecanoate), lipid particle, EC 6.2.1.3
   CoA + ATP + stearate ⇌ diphosphate + AMP + stearoyl-CoA  (lipid particle)
   Genes: KQC40859.1 or KQC41996.1 or KQC43218.1
   Note: Reaction included by getModelFromHomology

42. fatty-acid--CoA ligase (octadecenoate), lipid particle, EC 6.2.1.3
   CoA + ATP + oleate ⇌ diphosphate + AMP + oleoyl-CoA  (lipid particle)
   Genes: KQC40859.1 or KQC41996.1 or KQC43218.1
   Note: Reaction included by getModelFromHomology

43. fatty-acid--CoA ligase (hexadecenoate), peroxisome, EC 6.2.1.3
   ATP + CoA + palmitoleate ⇌ AMP + diphosphate + palmitoleoyl-CoA(4-)  (peroxisome)
   Genes: KQC44326.1
   Note: Reaction included by getModelFromHomology

44. acyl-CoA oxidase (palmitoleoyl-CoA), EC 1.3.3.6
   oxygen + palmitoleoyl-CoA(4-) → hydrogen peroxide + trans-2,cis-9-hexadecadienoyl-CoA  (peroxisome)
   Genes: KQC44054.1
   Note: Reaction included by getModelFromHomology

45. fatty-acid--CoA ligase (octadecanoate), peroxisome, EC 6.2.1.3
   ATP + CoA + stearate ⇌ AMP + diphosphate + stearoyl-CoA  (peroxisome)
   Genes: KQC44326.1
   Note: Reaction included by getModelFromHomology

46. acyl-CoA oxidase (octadecanoyl-CoA), EC 1.3.3.6
   oxygen + stearoyl-CoA → hydrogen peroxide + trans-octadec-2-enoyl-CoA  (peroxisome)
   Genes: KQC44054.1
   Note: Reaction included by getModelFromHomology

47. fatty-acid--CoA ligase (octadecenoate), peroxisome, EC 6.2.1.3
   ATP + CoA + oleate ⇌ AMP + diphosphate + oleoyl-CoA  (peroxisome)
   Genes: KQC44326.1
   Note: Reaction included by getModelFromHomology

48. acyl-CoA oxidase (oleoyl-CoA), EC 1.3.3.6
   oleoyl-CoA + oxygen → hydrogen peroxide + trans-2,cis-9-octadecadienoyl-CoA  (peroxisome)
   Genes: KQC44054.1
   Note: Reaction included by getModelFromHomology

49. fatty-acid--CoA ligase (arachidate), cell envelope, EC 6.2.1.3
   ATP + CoA + arachidate ⇌ AMP + diphosphate + icosanoyl-CoA  (cell envelope)
   Genes: KQC40859.1 or KQC41996.1 or KQC43218.1
   Note: Reaction included by getModelFromHomology

50. fatty-acid--CoA ligase (behenate), cell envelope, EC 6.2.1.3
   ATP + CoA + behenate ⇌ AMP + diphosphate + docosanoyl-CoA  (cell envelope)
   Genes: KQC40859.1 or KQC41996.1 or KQC43218.1
   Note: Reaction included by getModelFromHomology

51. fatty-acid--CoA ligase (lignoceric acid), cell envelope, EC 6.2.1.3
   ATP + CoA + lignoceric acid ⇌ AMP + diphosphate + tetracosanoyl-CoA  (cell envelope)
   Genes: KQC40859.1 or KQC41996.1 or KQC43218.1
   Note: Reaction included by getModelFromHomology

52. fatty-acid--CoA ligase (cerotic acid), cell envelope, EC 6.2.1.3
   ATP + CoA + cerotic acid ⇌ AMP + diphosphate + hexacosanoyl-CoA  (cell envelope)
   Genes: KQC40859.1 or KQC41996.1 or KQC43218.1
   Note: Reaction included by getModelFromHomology

53. acetyl-CoA C-acyltransferase (acetyl-CoA), EC 2.3.1.16
   CoA + acetoacetyl-CoA → 2 acetyl-CoA  (peroxisome)
   Genes: KQC43355.1
   Note: Reaction included by getModelFromHomology

54. acetyl-CoA C-acyltransferase (butanoyl-CoA), EC 2.3.1.16
   CoA + 3-oxohexanoyl-CoA → acetyl-CoA + butanoyl-CoA  (peroxisome)
   Genes: KQC43355.1
   Note: Reaction included by getModelFromHomology

55. acyl-CoA oxidase (butanoyl-CoA), EC 1.3.3.6
   oxygen + butanoyl-CoA → hydrogen peroxide + but-2-enoyl-CoA  (peroxisome)
   Genes: KQC44054.1
   Note: Reaction included by getModelFromHomology

56. acetyl-CoA C-acyltransferase (hexanoyl-CoA), EC 2.3.1.16
   CoA + 3-oxooctanoyl-CoA → acetyl-CoA + hexanoyl-CoA  (peroxisome)
   Genes: KQC43355.1
   Note: Reaction included by getModelFromHomology

57. acyl-CoA oxidase (hexanoyl-CoA), EC 1.3.3.6
   oxygen + hexanoyl-CoA → hydrogen peroxide + trans-hex-2-enoyl-CoA  (peroxisome)
   Genes: KQC44054.1
   Note: Reaction included by getModelFromHomology

58. acetyl-CoA C-acyltransferase (stearoyl-CoA), EC 2.3.1.16
   CoA + 3-oxoicosanoyl-CoA → acetyl-CoA + stearoyl-CoA  (peroxisome)
   Genes: KQC43355.1
   Note: Reaction included by getModelFromHomology

59. acetyl-CoA C-acyltransferase (icosanoyl-CoA), EC 2.3.1.16
   CoA + 3-oxodocosanoyl-CoA → acetyl-CoA + icosanoyl-CoA  (peroxisome)
   Genes: KQC43355.1
   Note: Reaction included by getModelFromHomology

60. acyl-CoA oxidase (icosanoyl-CoA), EC 1.3.3.6
   oxygen + icosanoyl-CoA → hydrogen peroxide + trans-icos-2-enoyl-CoA  (peroxisome)
   Genes: KQC44054.1
   Note: Reaction included by getModelFromHomology

61. acetyl-CoA C-acyltransferase (docosanoyl-CoA), EC 2.3.1.16
   CoA + 3-oxotetracosanoyl-CoA → acetyl-CoA + docosanoyl-CoA  (peroxisome)
   Genes: KQC43355.1
   Note: Reaction included by getModelFromHomology

62. acyl-CoA oxidase (docosanoyl-CoA), EC 1.3.3.6
   oxygen + docosanoyl-CoA → hydrogen peroxide + trans-docos-2-enoyl-CoA  (peroxisome)
   Genes: KQC44054.1
   Note: Reaction included by getModelFromHomology

63. acetyl-CoA C-acyltransferase (cis-tetradec-7-enoyl-CoA), EC 2.3.1.16
   CoA + 3-oxo-cis-hexadec-9-enoyl-CoA → acetyl-CoA + cis-tetradec-7-enoyl-CoA  (peroxisome)
   Genes: KQC43355.1
   Note: Reaction included by getModelFromHomology

64. acyl-CoA oxidase (cis-tetradec-7-enoyl-CoA), EC 1.3.3.6
   oxygen + cis-tetradec-7-enoyl-CoA → hydrogen peroxide + trans-2,cis-7-tetradecadienoyl-CoA  (peroxisome)
   Genes: KQC44054.1
   Note: Reaction included by getModelFromHomology

65. acetyl-CoA C-acyltransferase (cis-dodec-5-enoyl-CoA), EC 2.3.1.16
   CoA + 3-oxo-cis-tetradec-7-enoyl-CoA → acetyl-CoA + cis-dodec-5-enoyl-CoA  (peroxisome)
   Genes: KQC43355.1
   Note: Reaction included by getModelFromHomology

66. acyl-CoA oxidase (cis-dodec-5-enoyl-CoA), EC 1.3.3.6
   oxygen + cis-dodec-5-enoyl-CoA → hydrogen peroxide + trans-2,cis-5-dodecadienoyl-CoA  (peroxisome)
   Genes: KQC44054.1
   Note: Reaction included by getModelFromHomology

67. delta3,delta2-enoyl-CoA isomerase (trans-2,cis-5-dodecadienoyl-CoA), EC 5.3.3.8
   trans-2,cis-5-dodecadienoyl-CoA → trans-3,cis-5-dodecadienoyl-CoA  (peroxisome)
   Genes: KQC40980.1 or KQC42371.1
   Note: Reaction included by getModelFromHomology

68. acetyl-CoA C-acyltransferase (cis-dec-3-enoyl-CoA), EC 2.3.1.16
   CoA + 3-oxo-cis-dodec-5-enoyl-CoA → acetyl-CoA + cis-dec-3-enoyl-CoA  (peroxisome)
   Genes: KQC43355.1
   Note: Reaction included by getModelFromHomology

69. delta3,delta2-enoyl-CoA isomerase (cis-dec-3-enoyl-CoA), EC 5.3.3.8
   cis-dec-3-enoyl-CoA → trans-dec-2-enoyl-CoA  (peroxisome)
   Genes: KQC40980.1 or KQC42371.1
   Note: Reaction included by getModelFromHomology

70. acetyl-CoA C-acyltransferase (cis-hexadec-7-enoyl-CoA), EC 2.3.1.16
   CoA + 3-oxo-cis-octadec-9-enoyl-CoA → acetyl-CoA + cis-hexadec-7-enoyl-CoA  (peroxisome)
   Genes: KQC43355.1
   Note: Reaction included by getModelFromHomology

71. acyl-CoA oxidase (cis-hexadec-7-enoyl-CoA), EC 1.3.3.6
   oxygen + cis-hexadec-7-enoyl-CoA → hydrogen peroxide + trans-2,cis-7-hexadecadienoyl-CoA  (peroxisome)
   Genes: KQC44054.1
   Note: Reaction included by getModelFromHomology

72. acetyl-CoA C-acyltransferase (cis-tetradec-5-enoyl-CoA), EC 2.3.1.16
   CoA + 3-oxo-cis-hexadec-7-enoyl-CoA → acetyl-CoA + cis-tetradec-5-enoyl-CoA  (peroxisome)
   Genes: KQC43355.1
   Note: Reaction included by getModelFromHomology

73. acyl-CoA oxidase (cis-tetradec-5-enoyl-CoA), EC 1.3.3.6
   oxygen + cis-tetradec-5-enoyl-CoA → hydrogen peroxide + trans-2,cis-5-tetradecadienoyl-CoA  (peroxisome)
   Genes: KQC44054.1
   Note: Reaction included by getModelFromHomology

74. delta3,delta2-enoyl-CoA isomerase (trans-2,cis-5-tetradecadienoyl-CoA), EC 5.3.3.8
   trans-2,cis-5-tetradecadienoyl-CoA → trans-3,cis-5-tetradecadienoyl-CoA  (peroxisome)
   Genes: KQC40980.1 or KQC42371.1
   Note: Reaction included by getModelFromHomology

75. acetyl-CoA C-acyltransferase (cis-dodec-3-enoyl-CoA), EC 2.3.1.16
   CoA + 3-oxo-cis-tetradec-5-enoyl-CoA → acetyl-CoA + cis-dodec-3-enoyl-CoA  (peroxisome)
   Genes: KQC43355.1
   Note: Reaction included by getModelFromHomology

76. delta3,delta2-enoyl-CoA isomerase (cis-dodec-3-enoyl-CoA), EC 5.3.3.8
   cis-dodec-3-enoyl-CoA → trans-dodec-2-enoyl-CoA  (peroxisome)
   Genes: KQC40980.1 or KQC42371.1
   Note: Reaction included by getModelFromHomology

77. 2,4-dienoyl-CoA reductase (trans-2,trans-4-dodecadienoyl-CoA), EC 1.3.1.34
   H+ + NADPH + trans-2,trans-4-dodecadienoyl-CoA → NADP(+) + trans-dodec-3-enoyl-CoA  (peroxisome)
   Genes: KQC41528.1
   Note: Reaction included by getModelFromHomology

78. isocitrate dehydrogenase (NADP+), peroxisomal, EC 1.1.1.42
   isocitrate + NADP(+) → 2-oxoglutarate + CO2 + NADPH  (peroxisome)
   Genes: KQC41362.1 or KQC42281.1 or KQC45020.1
   Note: Reaction included by getModelFromHomology

79. delta3,delta2-enoyl-CoA isomerase (trans-dodec-3-enoyl-CoA), EC 5.3.3.8
   trans-dodec-3-enoyl-CoA → trans-dodec-2-enoyl-CoA  (peroxisome)
   Genes: KQC40980.1 or KQC42371.1
   Note: Reaction included by getModelFromHomology

80. 2,4-dienoyl-CoA reductase (trans-2,trans-4-tetradecadienoyl-CoA), EC 1.3.1.34
   H+ + NADPH + trans-2,trans-4-tetradecadienoyl-CoA → NADP(+) + trans-tetradec-3-enoyl-CoA  (peroxisome)
   Genes: KQC41528.1
   Note: Reaction included by getModelFromHomology

81. delta3,delta2-enoyl-CoA isomerase (trans-tetradec-3-enoyl-CoA), EC 5.3.3.8
   trans-tetradec-3-enoyl-CoA → trans-tetradec-2-enoyl-CoA  (peroxisome)
   Genes: KQC40980.1 or KQC42371.1
   Note: Reaction included by getModelFromHomology

82. fatty acyl-CoA transport via ABC system (C12:0)
   ATP [cytoplasm] + H2O [cytoplasm] + lauroyl-CoA [cytoplasm] → ADP [cytoplasm] + H+ [cytoplasm] + lauroyl-CoA [peroxisome] + phosphate [cytoplasm]
   Genes: KQC42796.1 and KQC40487.1
   Note: Reaction included by getModelFromHomology

83. fatty acyl-CoA transport via ABC system (C14:0)
   ATP [cytoplasm] + H2O [cytoplasm] + myristoyl-CoA [cytoplasm] → ADP [cytoplasm] + H+ [cytoplasm] + myristoyl-CoA [peroxisome] + phosphate [cytoplasm]
   Genes: KQC42796.1 and KQC40487.1
   Note: Reaction included by getModelFromHomology

84. fatty acyl-CoA transport via ABC system (C16:0)
   ATP [cytoplasm] + H2O [cytoplasm] + palmitoyl-CoA [cytoplasm] → ADP [cytoplasm] + H+ [cytoplasm] + palmitoyl-CoA [peroxisome] + phosphate [cytoplasm]
   Genes: KQC42796.1 and KQC40487.1
   Note: Reaction included by getModelFromHomology

85. fatty acyl-CoA transport via ABC system (C16:1)
   ATP [cytoplasm] + H2O [cytoplasm] + palmitoleoyl-CoA(4-) [cytoplasm] → ADP [cytoplasm] + H+ [cytoplasm] + phosphate [cytoplasm] + palmitoleoyl-CoA(4-) [peroxisome]
   Genes: KQC42796.1 and KQC40487.1
   Note: Reaction included by getModelFromHomology

86. fatty acyl-CoA transport via ABC system (C18:0)
   ATP [cytoplasm] + H2O [cytoplasm] + stearoyl-CoA [cytoplasm] → ADP [cytoplasm] + H+ [cytoplasm] + phosphate [cytoplasm] + stearoyl-CoA [peroxisome]
   Genes: KQC42796.1 and KQC40487.1
   Note: Reaction included by getModelFromHomology

87. fatty acyl-CoA transport via ABC system (C18:1)
   ATP [cytoplasm] + H2O [cytoplasm] + oleoyl-CoA [cytoplasm] → ADP [cytoplasm] + H+ [cytoplasm] + oleoyl-CoA [peroxisome] + phosphate [cytoplasm]
   Genes: KQC42796.1 and KQC40487.1
   Note: Reaction included by getModelFromHomology

88. fatty acyl-CoA transport via ABC system (C20:0)
   ATP [cytoplasm] + H2O [cytoplasm] + icosanoyl-CoA [cytoplasm] → ADP [cytoplasm] + H+ [cytoplasm] + phosphate [cytoplasm] + icosanoyl-CoA [peroxisome]
   Genes: KQC42796.1 and KQC40487.1
   Note: Reaction included by getModelFromHomology

89. fatty acyl-CoA transport via ABC system (C22:0)
   ATP [cytoplasm] + H2O [cytoplasm] + docosanoyl-CoA [cytoplasm] → ADP [cytoplasm] + H+ [cytoplasm] + phosphate [cytoplasm] + docosanoyl-CoA [peroxisome]
   Genes: KQC42796.1 and KQC40487.1
   Note: Reaction included by getModelFromHomology

90. fatty acyl-CoA transport via ABC system (C24:0)
   ATP [cytoplasm] + H2O [cytoplasm] + tetracosanoyl-CoA [cytoplasm] → ADP [cytoplasm] + H+ [cytoplasm] + phosphate [cytoplasm] + tetracosanoyl-CoA [peroxisome]
   Genes: KQC42796.1 and KQC40487.1
   Note: Reaction included by getModelFromHomology

91. fatty acyl-CoA transport via ABC system (C26:0)
   ATP [cytoplasm] + H2O [cytoplasm] + hexacosanoyl-CoA [cytoplasm] → ADP [cytoplasm] + H+ [cytoplasm] + hexacosanoyl-CoA [peroxisome] + phosphate [cytoplasm]
   Genes: KQC42796.1 and KQC40487.1
   Note: Reaction included by getModelFromHomology

92. acyl-CoA oxidase (hexacosanoyl-CoA), EC 1.3.3.6
   hexacosanoyl-CoA + oxygen → hydrogen peroxide + trans-hexacos-2-enoyl-CoA  (peroxisome)
   Genes: KQC44054.1
   Note: Reaction included by getModelFromHomology